cytokinin biosynthesis in an organism or community that the file does not name
Subsystem of Model Exported from COBRA Toolbox (emilpaulitz/PCM), a genome-scale metabolic model of an organism or community that the file does not name. It holds 4 reactions.

1. 2-isopentenyl-diphosphate:AMP delta2-isopentenyltransferase (R04038), EC 2.5.1.27
   Adenosine 5-monophosphate + 2 H+, proton + Dimethylallyl_diphosphate => Diphosphate, Pyrophosphate + N6-Prenyladenosine 5'-phosphate  (chloroplast)

2. isopentenyladenosine-5'-monophosphate,NADPH---hemoprotein reductase:oxygen oxidoreductase (trans-zeatin-riboside-monophosphate-forming) (R08055), EC 1.14.13.-
   O2, oxygen + H+, proton + [Reduced NADPH---hemoprotein reductase] + N6-Prenyladenosine 5'-phosphate <=> H2O, water + [Oxidized NADPH---hemoprotein reductase] + trans-Zeatin riboside monophosphate  (chloroplast)

3. trans-Zeatin riboside monophosphate dephosphorylation (R08070)
   H2O, water + trans-Zeatin riboside monophosphate <=> Orthophosphate + 2 H+, proton + trans-Zeatin riboside  (chloroplast)

4. trans-zeatin riboside transporter, precursor for zeatin/cytokininin production (Tr_tZrib)
   trans-Zeatin riboside [chloroplast] => trans-Zeatin riboside [cytosol]